A KEGG organism pathway
Organism: Aeromonas hydrophila ML09-119 (Prokaryotes > Bacteria > other Gammaproteobacteria > Aeromonas)
The steps and any description are KEGG's general ones. This genome's genes are matched to them by orthology.

[Reaction sequence 1]
Step 1: L-Aspartate => Iminoaspartate. L-Aspartate + Oxygen <=> Iminoaspartate + Hydrogen peroxide (R00481, EC 1.4.3.16). Catalysed by L-aspartate oxidase: AHML_04045.
Step 2: Iminoaspartate => Quinolinate. Quinolinate + 2 H2O + Orthophosphate <=> Iminoaspartate + Glycerone phosphate (R04292, EC 2.5.1.72). Catalysed by quinolinate synthase: AHML_19140.
Step 3: Quinolinate => Nicotinate D-ribonucleotide. Nicotinate D-ribonucleotide + Diphosphate + CO2 <=> Quinolinate + 5-Phospho-alpha-D-ribose 1-diphosphate (R03348, EC 2.4.2.19). Catalysed by nicotinate-nucleotide pyrophosphorylase (carboxylating): AHML_20490.
Step 4: Nicotinate D-ribonucleotide <=> Deamino-NAD+. ATP + Nicotinate D-ribonucleotide <=> Diphosphate + Deamino-NAD+ (R03005, EC 2.7.7.18). Catalysed by nicotinate-nucleotide adenylyltransferase: AHML_17400.
Step 5: Deamino-NAD+ => NAD+. ATP + Deamino-NAD+ + L-Glutamine + H2O <=> AMP + Diphosphate + NAD+ + L-Glutamate (R00257, EC 6.3.5.1). Catalysed by NAD+ synthase (glutamine-hydrolysing): AHML_03580.

[Further reactions]
* Succinate semialdehyde => Succinate. Succinate semialdehyde + NAD+ + H2O <=> Succinate + NADH + H+ (R00713, EC 1.2.1.16). Catalysed by succinate-semialdehyde dehydrogenase / glutarate-semialdehyde dehydrogenase: AHML_16185.
* Succinate semialdehyde => Succinate. Succinate semialdehyde + NADP+ + H2O <=> Succinate + NADPH + H+ (R00714, EC 1.2.1.16, 1.2.1.79). Catalysed by succinate-semialdehyde dehydrogenase / glutarate-semialdehyde dehydrogenase: AHML_16185.
* Nicotinate D-ribonucleotide <=> Nicotinate. Nicotinate D-ribonucleotide + Diphosphate + ADP + Orthophosphate <=> Nicotinate + 5-Phospho-alpha-D-ribose 1-diphosphate + ATP + H2O + H+ (R01724, EC 6.3.4.21). Catalysed by nicotinate phosphoribosyltransferase: AHML_21965.
* Nicotinate D-ribonucleotide => Nicotinate D-ribonucleoside. Nicotinate D-ribonucleotide + H2O <=> Nicotinate D-ribonucleoside + Orthophosphate (R03346, EC 3.1.3.5). Catalysed by 5'-nucleotidase: AHML_16965, AHML_10350; 5'-nucleotidase: AHML_14075; 5'/3'-nucleotidase: surE (AHML_04210); 5'-nucleotidase / UDP-sugar diphosphatase: AHML_05380.
* Nicotinate D-ribonucleoside <=> Nicotinate. Nicotinate D-ribonucleoside + Orthophosphate <=> Nicotinate + alpha-D-Ribose 1-phosphate + H+ (R02295, EC 2.4.2.1). Catalysed by purine-nucleoside phosphorylase: AHML_05130; purine-nucleoside phosphorylase: deoD (AHML_19405), AHML_16245.
* Deamino-NAD+ => Nicotinate D-ribonucleotide. Deamino-NAD+ + H2O <=> AMP + Nicotinate D-ribonucleotide (R03004, EC 3.6.1.22, 3.6.1.9). Catalysed by NAD+ diphosphatase: AHML_03965; nucleoside triphosphate diphosphatase: AHML_04175.
* Nicotinamide => Nicotinate. Nicotinamide + H2O <=> Nicotinate + Ammonia (R01268, EC 3.5.1.19). Catalysed by nicotinamidase/pyrazinamidase: AHML_21960.
* NAD+ => Nicotinamide D-ribonucleotide. NAD+ + H2O <=> AMP + Nicotinamide D-ribonucleotide (R00103, EC 3.6.1.22, 3.6.1.9). Catalysed by NAD+ diphosphatase: AHML_03965; nucleoside triphosphate diphosphatase: AHML_04175.
* Nicotinamide D-ribonucleotide <=> NAD+. ATP + Nicotinamide D-ribonucleotide <=> Diphosphate + NAD+ (R00137, EC 2.7.7.18). Catalysed by nicotinate-nucleotide adenylyltransferase: AHML_17400.
* NAD+ => NADP+. ATP + NAD+ <=> ADP + NADP+ (R00104, EC 2.7.1.23). Catalysed by NAD+ kinase: ppnK (AHML_16110).
* NAD+ => Nicotinamide. NAD+ + Histone N6-acetyl-L-lysine + H2O <=> Nicotinamide + Histone-L-lysine + O-Acetyl-ADP-ribose + H+ (R10633, EC 2.3.1.286). Catalysed by NAD-dependent protein deacetylase/lipoamidase: AHML_11350.
* NAD+ => Nicotinamide. NAD+ + Protein N6-acetyl-L-lysine + H2O <=> Nicotinamide + Protein lysine + O-Acetyl-ADP-ribose + H+ (R10634, EC 2.3.1.286). Catalysed by NAD-dependent protein deacetylase/lipoamidase: AHML_11350.
* NAD+ <=> NADP+. NADPH + NAD+ + H+ <=> NADP+ + NADH + H+ (R13176, EC 7.1.1.1). Catalysed by proton-translocating NAD(P)+ transhydrogenase subunit alpha: pntA (AHML_21500); proton-translocating NAD(P)+ transhydrogenase subunit beta: pntB (AHML_21495).
* Nicotinamide D-ribonucleotide => Nicotinate D-ribonucleotide. Nicotinamide D-ribonucleotide + H2O <=> Nicotinate D-ribonucleotide + Ammonia (R02322, EC 3.5.1.42). Catalysed by nicotinamide-nucleotide amidase: AHML_19745.
* Nicotinamide D-ribonucleotide => Nicotinamide-beta-riboside. Nicotinamide D-ribonucleotide + H2O <=> Nicotinamide-beta-riboside + Orthophosphate (R02323, EC 3.1.3.5). Catalysed by 5'-nucleotidase: AHML_16965, AHML_10350; 5'-nucleotidase: AHML_14075; 5'/3'-nucleotidase: surE; 5'-nucleotidase / UDP-sugar diphosphatase: AHML_05380.
* Nicotinamide-beta-riboside <=> Nicotinamide. Nicotinamide-beta-riboside + Orthophosphate <=> Nicotinamide + alpha-D-Ribose 1-phosphate (R02294, EC 2.4.2.1). Catalysed by purine-nucleoside phosphorylase: AHML_05130; purine-nucleoside phosphorylase: deoD, AHML_16245.

Name of this pathway: Nicotinate and nicotinamide metabolism - Aeromonas hydrophila ML09-119
KEGG pathway ahy00760
Class: Metabolism > Metabolism of cofactors and vitamins

[Modules complete in this genome]
* NAD biosynthesis, aspartate => quinolinate => NAD (M00115)
